# Microbial metabolism in diverse environments - Candidatus Koribacter versatilis (part 2 of 2)
KEGG pathway aba01120
Organism: Candidatus Koribacter versatilis (Prokaryotes > Bacteria > Acidobacteriota > Korobacter)
Derived from the reference map by orthology, which does not show that the pathway is active here.

[Further reactions]
* L-Glutamate <=> L-Glutamine. 2 L-Glutamate + 2 Oxidized ferredoxin <=> L-Glutamine + 2-Oxoglutarate + 2 Reduced ferredoxin + 2 H+ (R00021, EC 1.4.7.1). Catalysed by glutamate synthase (ferredoxin): Acid345_3680.
* L-Glutamate <=> L-Glutamine. 2 L-Glutamate + NADP+ <=> L-Glutamine + 2-Oxoglutarate + NADPH + H+ (R00114, EC 1.4.1.13). Catalysed by glutamate synthase (NADPH) small chain: Acid345_2796, Acid345_3679.
* L-Glutamate <=> 2-Oxoglutarate. L-Glutamate + NAD+ + H2O <=> 2-Oxoglutarate + Ammonia + NADH + H+ (R00243, EC 1.4.1.3). Catalysed by glutamate dehydrogenase (NAD(P)+): Acid345_4115.
* 2-Oxoglutarate <=> Succinyl-CoA. 2-Oxoglutarate + CoA + NAD+ <=> Succinyl-CoA + CO2 + NADH + H+ (R08549, EC 1.2.1.105). Catalysed by 2-oxoglutarate dehydrogenase E1 component: Acid345_3507; dihydrolipoyl dehydrogenase: Acid345_2790, Acid345_4304.
* 4-Aminobutanoate <=> Succinate semialdehyde. 4-Aminobutanoate + 2-Oxoglutarate <=> Succinate semialdehyde + L-Glutamate (R01648, EC 2.6.1.19). Catalysed by 4-aminobutyrate aminotransferase: Acid345_3989; 4-aminobutyrate aminotransferase / (S)-3-amino-2-methylpropionate transaminase / 5-aminovalerate transaminase: Acid345_1532, Acid345_1534.
* L-Glutamate <=> L-Glutamyl-tRNA(Glu). tRNA(Glu) + L-Glutamate + ATP <=> L-Glutamyl-tRNA(Glu) + Diphosphate + AMP (R05578, EC 6.1.1.17). Catalysed by glutamyl-tRNA synthetase: Acid345_0184, Acid345_3027.
* L-Glutamyl-tRNA(Glu) <=> (S)-4-Amino-5-oxopentanoate. L-Glutamyl-tRNA(Glu) + NADPH + H+ <=> (S)-4-Amino-5-oxopentanoate + tRNA(Glu) + NADP+ (R04109, EC 1.2.1.70). Catalysed by glutamyl-tRNA reductase: Acid345_0758, Acid345_2564.
* (S)-4-Amino-5-oxopentanoate <=> 5-Aminolevulinate. 5-Aminolevulinate <=> (S)-4-Amino-5-oxopentanoate (R02272, EC 5.4.3.8). Catalysed by glutamate-1-semialdehyde 2,1-aminomutase: Acid345_1537, Acid345_4548.
* 5-Aminolevulinate <=> Porphobilinogen. 2 5-Aminolevulinate <=> Porphobilinogen + 2 H2O (R00036, EC 4.2.1.24). Catalysed by porphobilinogen synthase: Acid345_4300.
* Porphobilinogen <=> Hydroxymethylbilane. 4 Porphobilinogen + H2O <=> Hydroxymethylbilane + 4 Ammonia (R00084, EC 2.5.1.61). Catalysed by hydroxymethylbilane synthase: Acid345_2563.
* Hydroxymethylbilane <=> Uroporphyrinogen III. Hydroxymethylbilane <=> Uroporphyrinogen III + H2O (R03165, EC 4.2.1.75). Catalysed by uroporphyrinogen-III synthase: Acid345_2562.
* Uroporphyrinogen III <=> Precorrin 2. 2 S-Adenosyl-L-methionine + Uroporphyrinogen III <=> 2 S-Adenosyl-L-homocysteine + Precorrin 2 (R03194, EC 2.1.1.107). Catalysed by uroporphyrin-III C-methyltransferase: Acid345_2375.
* Isocitrate <=> Glyoxylate. Isocitrate <=> Succinate + Glyoxylate (R00479, EC 4.1.3.1). Catalysed by isocitrate/methylisocitrate lyase: Acid345_4706.
* Isocitrate <=> 2-Oxoglutarate. Isocitrate + NAD+ <=> 2-Oxoglutarate + CO2 + NADH + H+ (R00709, EC 1.1.1.41). Catalysed by isocitrate dehydrogenase (NAD+): Acid345_2964, Acid345_4042.
* 3-Phospho-D-glycerate <=> 3-Phosphonooxypyruvate. 3-Phospho-D-glycerate + NAD+ <=> 3-Phosphonooxypyruvate + NADH + H+ (R01513, EC 1.1.1.95). Catalysed by D-3-phosphoglycerate dehydrogenase / 2-oxoglutarate reductase: Acid345_0115.
* Glycerone phosphate <=> Methylglyoxal. Glycerone phosphate <=> Methylglyoxal + Orthophosphate (R01016, EC 4.2.3.3). Catalysed by methylglyoxal synthase: Acid345_2381.
* D-Fructose 6-phosphate <=> D-Fructose 1,6-bisphosphate. Diphosphate + D-Fructose 6-phosphate <=> Orthophosphate + D-Fructose 1,6-bisphosphate (R00764, EC 2.7.1.90). Catalysed by ATP-dependent phosphofructokinase / diphosphate-dependent phosphofructokinase: Acid345_1623, Acid345_4086.
* D-Ribose 5-phosphate <=> 5-Phospho-alpha-D-ribose 1-diphosphate. ATP + D-Ribose 5-phosphate <=> AMP + 5-Phospho-alpha-D-ribose 1-diphosphate (R01049, EC 2.7.6.1). Catalysed by ribose-phosphate pyrophosphokinase: Acid345_4540.
* L-Serine <=> O-Acetyl-L-serine. L-Serine + Acetyl-CoA <=> O-Acetyl-L-serine + CoA (R00586, EC 2.3.1.30). Catalysed by serine O-acetyltransferase: Acid345_2097.
* Hydrogen sulfide + O-Acetyl-L-serine <=> Acetate + L-Cysteine. O-Acetyl-L-serine + Hydrogen sulfide <=> L-Cysteine + Acetate (R00897, EC 2.5.1.47). Catalysed by cysteine synthase: Acid345_2096, Acid345_2500.
* L-Serine <=> 5,10-Methylenetetrahydromethanopterin. L-Serine + 5,6,7,8-Tetrahydromethanopterin <=> 5,10-Methylenetetrahydromethanopterin + Glycine + H2O (R09099, EC 2.1.2.1). Catalysed by glycine hydroxymethyltransferase: Acid345_1264.
* 2-Phospho-D-glycerate <=> 3-Phospho-D-glycerate (R01518, EC 5.4.2.12). Catalysed by 2,3-bisphosphoglycerate-independent phosphoglycerate mutase: Acid345_1073.
* alpha-D-Glucose 6-phosphate <=> beta-D-Fructose 6-phosphate (R02740, EC 5.3.1.9). Catalysed by glucose-6-phosphate isomerase, archaeal: Acid345_0652, Acid345_0653; transaldolase / glucose-6-phosphate isomerase: Acid345_2810.
* Homogentisate <=> 4-Maleylacetoacetate. Homogentisate + Oxygen <=> 4-Maleylacetoacetate (R02519, EC 1.13.11.5). Catalysed by homogentisate 1,2-dioxygenase: Acid345_2005.
* 4-Hydroxybenzoate <=> Phenol. 4-Hydroxybenzoate <=> Phenol + CO2 (R01238, EC 4.1.1.61). Catalysed by flavin prenyltransferase: Acid345_1349.
* Formate <=> CO2. Formate + NAD+ <=> H+ + CO2 + NADH (R00519, EC 1.17.1.9). Catalysed by formate dehydrogenase major subunit: Acid345_0453, Acid345_0454, Acid345_2291; formate dehydrogenase iron-sulfur subunit: Acid345_0455, Acid345_0869, Acid345_2292, Acid345_2601, Acid345_2944; formate dehydrogenase subunit gamma: Acid345_0870.
* D-Gluconic acid <=> 6-Phospho-D-gluconate. ATP + D-Gluconic acid <=> ADP + 6-Phospho-D-gluconate (R01737, EC 2.7.1.12). Catalysed by gluconokinase: Acid345_0242.
* D-Gluconic acid <=> 2-Keto-D-gluconic acid. D-Gluconic acid + FAD <=> 2-Keto-D-gluconic acid + FADH2 (R01741, EC 1.1.99.3). Catalysed by gluconate 2-dehydrogenase gamma chain: Acid345_2659.
* L-Aspartate 4-semialdehyde <=> (2S,4S)-4-Hydroxy-2,3,4,5-tetrahydrodipicolinate. L-Aspartate 4-semialdehyde + Pyruvate <=> (2S,4S)-4-Hydroxy-2,3,4,5-tetrahydrodipicolinate + H2O (R10147, EC 4.3.3.7). Catalysed by 4-hydroxy-tetrahydrodipicolinate synthase: Acid345_2493.
* 3-Hydroxypimeloyl-CoA <=> 3-Oxopimeloyl-CoA. 3-Hydroxypimeloyl-CoA + NAD+ <=> 3-Oxopimeloyl-CoA + NADH + H+ (R05305, EC 1.1.1.35). Catalysed by 3-hydroxyacyl-CoA dehydrogenase: Acid345_2469.
* 3-Oxopimeloyl-CoA <=> Glutaryl-CoA. 3-Oxopimeloyl-CoA + CoA <=> Glutaryl-CoA + Acetyl-CoA (R05586, EC 2.3.1.16). Catalysed by acetyl-CoA acyltransferase: Acid345_2470.
* Xanthine <=> Urate. Xanthine + NAD+ + H2O <=> Urate + NADH + H+ (R02103, EC 1.17.1.4). Catalysed by xanthine dehydrogenase YagR molybdenum-binding subunit: Acid345_0762; xanthine dehydrogenase YagS FAD-binding subunit: Acid345_0763; xanthine dehydrogenase YagT iron-sulfur-binding subunit: Acid345_0761.
* Ammonia <=> L-Glutamine. ATP + L-Glutamate + Ammonia <=> ADP + Orthophosphate + L-Glutamine (R00253, EC 6.3.1.2). Catalysed by glutamine synthetase: Acid345_0166, Acid345_3142.
* Acrylic acid <=> Acrylamide. Acrylic acid + Ammonia <=> Acrylamide + H2O (R05551, EC 3.5.1.4). Catalysed by amidase: Acid345_1019, Acid345_1685, Acid345_2294.
* 3'-Phosphoadenylyl sulfate <=> Adenylyl sulfate. 3'-Phosphoadenylyl sulfate + H2O <=> Adenylyl sulfate + Orthophosphate (R00508, EC 3.1.3.7). Catalysed by bifunctional oligoribonuclease and PAP phosphatase NrnA: Acid345_4214.
* O-Succinyl-L-homoserine + Hydrogen sulfide <=> L-Homocysteine + Succinate (R01288, EC 2.5.1.48). Catalysed by cystathionine gamma-synthase: Acid345_1913.
* Carbamoyl phosphate <=> Ammonia + CO2. ATP + Ammonia + HCO3- <=> ADP + Carbamoyl phosphate + H2O (R00150, EC 2.7.2.2). Catalysed by carbamate kinase: Acid345_1820.
* D-Glucose 1-phosphate <=> UDP-glucose. UTP + D-Glucose 1-phosphate <=> Diphosphate + UDP-glucose (R00289, EC 2.7.7.9). Catalysed by UTP--glucose-1-phosphate uridylyltransferase: Acid345_4550.
* UDP-glucose <=> UDP-glucuronate. UDP-glucose + H2O + 2 NAD+ <=> UDP-glucuronate + 2 NADH + 2 H+ (R00286, EC 1.1.1.22). Catalysed by UDPglucose 6-dehydrogenase: Acid345_0302, Acid345_3497, Acid345_3806.
* O-Phospho-L-serine <=> L-Serine. O-Phospho-L-serine + H2O <=> L-Serine + Orthophosphate (R00582, EC 3.1.3.3). Catalysed by phosphoserine phosphatase: Acid345_2803.
* Ethanol <=> Acetaldehyde. Ethanol + NADP+ <=> Acetaldehyde + NADPH + H+ (R00746, EC 1.1.1.2). Catalysed by alcohol dehydrogenase (NADP+): Acid345_1946.
* Ethanol <=> Acetaldehyde. Ethanol + NAD+ <=> Acetaldehyde + NADH + H+ (R00754, EC 1.1.1.1). Catalysed by acetaldehyde dehydrogenase / alcohol dehydrogenase: Acid345_0379.
* D-Fructose 1-phosphate <=> Glycerone phosphate. D-Fructose 1-phosphate <=> Glycerone phosphate + D-Glyceraldehyde (R02568, EC 4.1.2.13). Catalysed by fructose-bisphosphate aldolase, class II: Acid345_1613.
* alpha-D-Glucose <=> beta-D-Glucose (R01602, EC 5.1.3.3). Catalysed by aldose 1-epimerase: Acid345_0321, Acid345_1147.
* beta-D-Glucose <=> D-Glucono-1,5-lactone. beta-D-Glucose + NAD+ <=> D-Glucono-1,5-lactone + NADH + H+ (R01520, EC 1.1.1.47). Catalysed by glucose 1-dehydrogenase: Acid345_3509.
* D-Glucono-1,5-lactone <=> D-Gluconic acid. D-Glucono-1,5-lactone + H2O <=> D-Gluconic acid (R01519, EC 3.1.1.17). Catalysed by gluconolactonase: Acid345_0646.
* beta-D-Glucose <=> D-Glucono-1,5-lactone. beta-D-Glucose + NADP+ <=> D-Glucono-1,5-lactone + NADPH + H+ (R01521, EC 1.1.1.47). Catalysed by glucose 1-dehydrogenase: Acid345_3509.
* beta-D-Glucose <=> beta-D-Glucose 6-phosphate. ATP + beta-D-Glucose <=> ADP + beta-D-Glucose 6-phosphate (R01600, EC 2.7.1.2). Catalysed by glucokinase: Acid345_0003, Acid345_0282, Acid345_0651, Acid345_2078, Acid345_3865.
* alpha-D-Glucose <=> alpha-D-Glucose 6-phosphate. ATP + alpha-D-Glucose <=> ADP + alpha-D-Glucose 6-phosphate (R01786, EC 2.7.1.2). Catalysed by glucokinase: Acid345_0003, Acid345_0282, Acid345_0651, Acid345_2078, Acid345_3865.
* Butanal <=> Butanoyl-CoA. Butanal + CoA + NAD+ <=> Butanoyl-CoA + NADH + H+ (R01172, EC 1.2.1.10). Catalysed by acetaldehyde dehydrogenase / alcohol dehydrogenase: Acid345_0379.
* Benzoyl phosphate <=> Benzoate. Benzoyl phosphate + H2O <=> Benzoate + Orthophosphate (R01421, EC 3.6.1.7). Catalysed by acylphosphatase: Acid345_3607.
* Cholesterol <=> Cholest-4-en-3-one. Cholesterol + Oxygen <=> Cholest-4-en-3-one + Hydrogen peroxide (R01459, EC 1.1.3.6). Catalysed by cholesterol oxidase: Acid345_0361.
* D-Glucuronate <=> D-Fructuronate (R01482, EC 5.3.1.12). Catalysed by glucuronate isomerase: Acid345_4306.
* Pyridoxine <=> Pyridoxal. Pyridoxine + NADP+ <=> Pyridoxal + NADPH + H+ (R01708, EC 1.1.1.65). Catalysed by pyridoxine 4-dehydrogenase: Acid345_0299, Acid345_2253.
* L-Homoserine <=> O-Phospho-L-homoserine. ATP + L-Homoserine <=> ADP + O-Phospho-L-homoserine (R01771, EC 2.7.1.39). Catalysed by homoserine kinase: Acid345_1479.
* O-Phospho-L-homoserine <=> L-Threonine. O-Phospho-L-homoserine + H2O <=> L-Threonine + Orthophosphate (R01466, EC 4.2.3.1). Catalysed by threonine synthase: Acid345_1480, Acid345_4034.
* L-Threonine <=> Glycine. L-Threonine <=> Glycine + Acetaldehyde (R00751, EC 4.1.2.48). Catalysed by threonine aldolase: Acid345_2367.
* L-Homoserine <=> L-Aspartate 4-semialdehyde. L-Homoserine + NAD+ <=> L-Aspartate 4-semialdehyde + NADH + H+ (R01773, EC 1.1.1.3). Catalysed by homoserine dehydrogenase: Acid345_1481, Acid345_4165.
* L-Homoserine <=> L-Aspartate 4-semialdehyde. L-Homoserine + NADP+ <=> L-Aspartate 4-semialdehyde + NADPH + H+ (R01775, EC 1.1.1.3). Catalysed by homoserine dehydrogenase: Acid345_1481, Acid345_4165.
* L-Homoserine <=> O-Succinyl-L-homoserine. Succinyl-CoA + L-Homoserine <=> CoA + O-Succinyl-L-homoserine (R01777, EC 2.3.1.46). Catalysed by homoserine O-acetyltransferase/O-succinyltransferase: Acid345_2278, Acid345_4498.
* (S)-Lactate <=> Pyruvate. (S)-Lactate + NAD+ <=> Pyruvate + NADH + H+ (R00703, EC 1.1.1.27). Catalysed by L-lactate dehydrogenase: Acid345_1483.
* (4R,7R)-4-Isopropenyl-7-methyl-2-oxo-oxepanone <=> (3R)-6-Hydroxy-3-isopropenyl-heptanoate. (4R,7R)-4-Isopropenyl-7-methyl-2-oxo-oxepanone + H2O <=> (3R)-6-Hydroxy-3-isopropenyl-heptanoate (R06390, EC 3.1.1.83). Catalysed by epsilon-lactone hydrolase: Acid345_0348, Acid345_0489.
* epsilon-Caprolactone <=> 6-Hydroxyhexanoic acid. epsilon-Caprolactone + H2O <=> 6-Hydroxyhexanoic acid (R03751, EC 3.1.1.17, 3.1.1.83). Catalysed by gluconolactonase: Acid345_0646; epsilon-lactone hydrolase: Acid345_0348, Acid345_0489.
* LL-2,6-Diaminoheptanedioate <=> meso-2,6-Diaminoheptanedioate (R02735, EC 5.1.1.7). Catalysed by diaminopimelate epimerase: Acid345_2622.
* meso-2,6-Diaminoheptanedioate <=> L-Lysine. meso-2,6-Diaminoheptanedioate <=> L-Lysine + CO2 (R00451, EC 4.1.1.20). Catalysed by diaminopimelate decarboxylase: Acid345_3440.
* L-Fuculose 1-phosphate <=> (S)-Lactaldehyde + Glycerone phosphate. L-Fuculose 1-phosphate <=> Glycerone phosphate + (S)-Lactaldehyde (R02262, EC 4.1.2.17). Catalysed by L-fuculose-phosphate aldolase: Acid345_4482.
* D-Allose 6-phosphate <=> D-Allulose 6-phosphate (R09030, EC 5.3.1.6). Catalysed by ribose 5-phosphate isomerase B: Acid345_1263, Acid345_2809.
* 3-Hydroxy-3-(4-methylpent-3-en-1-yl)glutaryl-CoA <=> 7-Methyl-3-oxo-6-octenoyl-CoA. 3-Hydroxy-3-(4-methylpent-3-en-1-yl)glutaryl-CoA <=> 7-Methyl-3-oxo-6-octenoyl-CoA + Acetate (R08090, EC 4.1.3.4). Catalysed by hydroxymethylglutaryl-CoA lyase: Acid345_1427.
* 7-Methyl-3-oxo-6-octenoyl-CoA <=> 5-Methylhex-4-enoyl-CoA + Acetyl-CoA. 7-Methyl-3-oxo-6-octenoyl-CoA + CoA <=> 5-Methylhex-4-enoyl-CoA + Acetyl-CoA (R08091, EC 2.3.1.16). Catalysed by acetyl-CoA acyltransferase: Acid345_2470.
* 5-Methyl-3-oxo-4-hexenoyl-CoA <=> 3-Methylcrotonyl-CoA. 5-Methyl-3-oxo-4-hexenoyl-CoA + CoA <=> 3-Methylcrotonyl-CoA + Acetyl-CoA (R08095, EC 2.3.1.16). Catalysed by acetyl-CoA acyltransferase: Acid345_2470.
* 2,3,4,5-Tetrahydrodipicolinate <=> (2S,4S)-4-Hydroxy-2,3,4,5-tetrahydrodipicolinate. 2,3,4,5-Tetrahydrodipicolinate + NAD+ + H2O <=> (2S,4S)-4-Hydroxy-2,3,4,5-tetrahydrodipicolinate + NADH + H+ (R04198, EC 1.17.1.8). Catalysed by 4-hydroxy-tetrahydrodipicolinate reductase: Acid345_2492.
* 2,3,4,5-Tetrahydrodipicolinate <=> (2S,4S)-4-Hydroxy-2,3,4,5-tetrahydrodipicolinate. 2,3,4,5-Tetrahydrodipicolinate + NADP+ + H2O <=> (2S,4S)-4-Hydroxy-2,3,4,5-tetrahydrodipicolinate + NADPH + H+ (R04199, EC 1.17.1.8). Catalysed by 4-hydroxy-tetrahydrodipicolinate reductase: Acid345_2492.
* Protoanemonin <=> cis-Acetylacrylate. Protoanemonin + H2O <=> cis-Acetylacrylate (R05510, EC 3.1.1.45). Catalysed by carboxymethylenebutenolidase: Acid345_1173, Acid345_2787.
* 2,3,4,5-Tetrahydrodipicolinate <=> N-Succinyl-2-L-amino-6-oxoheptanedioate. Succinyl-CoA + 2,3,4,5-Tetrahydrodipicolinate + H2O <=> CoA + N-Succinyl-2-L-amino-6-oxoheptanedioate (R04365, EC 2.3.1.117). Catalysed by 2,3,4,5-tetrahydropyridine-2,6-dicarboxylate N-succinyltransferase: Acid345_2087.
* N-Succinyl-LL-2,6-diaminoheptanedioate <=> N-Succinyl-2-L-amino-6-oxoheptanedioate. N-Succinyl-LL-2,6-diaminoheptanedioate + 2-Oxoglutarate <=> N-Succinyl-2-L-amino-6-oxoheptanedioate + L-Glutamate (R04475, EC 2.6.1.17). Catalysed by acetylornithine/N-succinyldiaminopimelate aminotransferase: Acid345_0626.
* cis-4-Carboxymethylenebut-2-en-4-olide <=> 2-Maleylacetate. cis-4-Carboxymethylenebut-2-en-4-olide + H2O <=> 2-Maleylacetate (R03893, EC 3.1.1.45). Catalysed by carboxymethylenebutenolidase: Acid345_1173, Acid345_2787.
* Chloroacetic acid <=> Glycolate. Chloroacetic acid + H2O <=> Glycolate + Hydrochloric acid (R05287, EC 3.8.1.2). Catalysed by 2-haloacid dehalogenase: Acid345_4292.
* trans-3-Chloro-2-propene-1-ol <=> trans-3-Chloroallyl aldehyde. trans-3-Chloro-2-propene-1-ol + NAD+ <=> trans-3-Chloroallyl aldehyde + NADH + H+ (R05233, EC 1.1.1.1). Catalysed by acetaldehyde dehydrogenase / alcohol dehydrogenase: Acid345_0379.
* cis-3-Chloro-2-propene-1-ol <=> cis-3-Chloroallyl aldehyde. cis-3-Chloro-2-propene-1-ol + NAD+ <=> cis-3-Chloroallyl aldehyde + NADH + H+ (R05234, EC 1.1.1.1). Catalysed by acetaldehyde dehydrogenase / alcohol dehydrogenase: Acid345_0379.
* Phenylacetaldehyde <=> Phenylacetic acid. Phenylacetaldehyde + NAD+ + H2O <=> Phenylacetic acid + NADH + H+ (R02536, EC 1.2.1.39). Catalysed by phenylacetaldehyde dehydrogenase: Acid345_1381.
* Benzoylacetyl-CoA <=> Benzoyl-CoA. Benzoylacetyl-CoA + CoA <=> Benzoyl-CoA + Acetyl-CoA (R05506, EC 2.3.1.16). Catalysed by acetyl-CoA acyltransferase: Acid345_2470.
* cis-2-Chloro-4-carboxymethylenebut-2-en-1,4-olide <=> 2-Chloromaleylacetate. cis-2-Chloro-4-carboxymethylenebut-2-en-1,4-olide + H2O <=> 2-Chloromaleylacetate (R05511, EC 3.1.1.45). Catalysed by carboxymethylenebutenolidase: Acid345_1173, Acid345_2787.
* trans-4-Carboxymethylenebut-2-en-4-olide <=> 2-Maleylacetate. trans-4-Carboxymethylenebut-2-en-4-olide + H2O <=> 2-Maleylacetate (R06838, EC 3.1.1.45). Catalysed by carboxymethylenebutenolidase: Acid345_1173, Acid345_2787.
* (4S,7R)-4-Isopropenyl-7-methyl-2-oxo-oxepanone <=> (3S)-6-Hydroxy-3-isopropenyl-heptanoate. (4S,7R)-4-Isopropenyl-7-methyl-2-oxo-oxepanone + H2O <=> (3S)-6-Hydroxy-3-isopropenyl-heptanoate (R06392, EC 3.1.1.83). Catalysed by epsilon-lactone hydrolase: Acid345_0348, Acid345_0489.
* 2,5-Dichloro-carboxymethylenebut-2-en-4-olide <=> 2,5-Dichloro-4-oxohex-2-enedioate. 2,5-Dichloro-carboxymethylenebut-2-en-4-olide + H2O <=> 2,5-Dichloro-4-oxohex-2-enedioate (R06835, EC 3.1.1.45). Catalysed by carboxymethylenebutenolidase: Acid345_1173, Acid345_2787.
* 1-Hydroxymethylnaphthalene <=> 1-Naphthaldehyde. 1-Hydroxymethylnaphthalene + NAD+ <=> 1-Naphthaldehyde + NADH + H+ (R06917, EC 1.1.1.1). Catalysed by acetaldehyde dehydrogenase / alcohol dehydrogenase: Acid345_0379.
* (2-Naphthyl)methanol <=> 2-Naphthaldehyde. (2-Naphthyl)methanol + NAD+ <=> 2-Naphthaldehyde + NADH + H+ (R06927, EC 1.1.1.1). Catalysed by acetaldehyde dehydrogenase / alcohol dehydrogenase: Acid345_0379.
* 2-Phenylacetamide <=> Phenylacetic acid. 2-Phenylacetamide + H2O <=> Phenylacetic acid + Ammonia (R02540, EC 3.5.1.4). Catalysed by amidase: Acid345_1019, Acid345_1685, Acid345_2294.
* Benzamide <=> Benzoate. Benzamide + H2O <=> Benzoate + Ammonia (R05590, EC 3.5.1.4). Catalysed by amidase: Acid345_1019, Acid345_1685, Acid345_2294.
* 2,4-Diamino-6-nitrotoluene <=> 2,4-Diamino-6-hydroxylaminotoluene (R08034, EC 1.12.99.6). Catalysed by hydrogenase large subunit: Acid345_4240; hydrogenase small subunit: Acid345_4237.
* 5-Fluoromuconolactone <=> 2-Maleylacetate. 5-Fluoromuconolactone + H2O <=> 2-Maleylacetate + Hydrofluoric acid (R08120, EC 3.1.1.45). Catalysed by carboxymethylenebutenolidase: Acid345_1173, Acid345_2787.
* 4-Fluoromuconolactone <=> 2-Maleylacetate. 4-Fluoromuconolactone + H2O <=> 2-Maleylacetate + Hydrofluoric acid (R08121, EC 3.1.1.45). Catalysed by carboxymethylenebutenolidase: Acid345_1173, Acid345_2787.
* 2,3,5-Trichlorodienelactone <=> 2,3,5-Trichloromaleylacetate. 2,3,5-Trichlorodienelactone + H2O <=> 2,3,5-Trichloromaleylacetate (R09136, EC 3.1.1.45). Catalysed by carboxymethylenebutenolidase: Acid345_1173, Acid345_2787.
* 3-Chloro-2-methyldienelactone <=> 3-Chloro-2-methylmaleylacetate. 3-Chloro-2-methyldienelactone + H2O <=> 3-Chloro-2-methylmaleylacetate (R09220, EC 3.1.1.45). Catalysed by carboxymethylenebutenolidase: Acid345_1173, Acid345_2787.
* 2-Chloro-5-methyl-cis-dienelactone <=> 2-Chloro-5-methylmaleylacetate. 2-Chloro-5-methyl-cis-dienelactone + H2O <=> 2-Chloro-5-methylmaleylacetate (R09222, EC 3.1.1.45). Catalysed by carboxymethylenebutenolidase: Acid345_1173, Acid345_2787.
* 3,24-Dioxocholest-4-en-26-oyl-CoA <=> 3-Oxochol-4-en-24-oyl-CoA. 3,24-Dioxocholest-4-en-26-oyl-CoA + CoA <=> 3-Oxochol-4-en-24-oyl-CoA + Propanoyl-CoA (R13467, EC 2.3.1.16). Catalysed by acetyl-CoA acyltransferase: Acid345_2470.
* 3,22-Dioxochol-4-en-24-oyl-CoA <=> 3-Oxopregnene-20-carboxyl-CoA. 3,22-Dioxochol-4-en-24-oyl-CoA + CoA <=> 3-Oxopregnene-20-carboxyl-CoA + Acetyl-CoA (R13471, EC 2.3.1.16). Catalysed by acetyl-CoA acyltransferase: Acid345_2470.
* 3-[(3aS,4S,5R,7aS)-5-Hydroxy-7a-methyl-1-oxooctahydro-1H-inden-4-yl]-3-oxopropanoyl-CoA <=> (3aS,4S,5R,7aS)-5-Hydroxy-7a-methyl-1-oxooctahydro-1H-indene-4-carboxyl-CoA + Acetyl-CoA. 3-[(3aS,4S,5R,7aS)-5-Hydroxy-7a-methyl-1-oxooctahydro-1H-inden-4-yl]-3-oxopropanoyl-CoA + CoA <=> (3aS,4S,5R,7aS)-5-Hydroxy-7a-methyl-1-oxooctahydro-1H-indene-4-carboxyl-CoA + Acetyl-CoA (R13479, EC 2.3.1.16). Catalysed by acetyl-CoA acyltransferase: Acid345_2470.
* 9-Carboxy-6-methyl-3,7-dioxononanoyl-CoA <=> 7-Carboxy-4-methyl-5-oxoheptanoyl-CoA. 9-Carboxy-6-methyl-3,7-dioxononanoyl-CoA + CoA <=> 7-Carboxy-4-methyl-5-oxoheptanoyl-CoA + Acetyl-CoA (R13483, EC 2.3.1.16). Catalysed by acetyl-CoA acyltransferase: Acid345_2470.

[Other genes on the map]
* Acid345_0479: ferredoxin [K04755]
* Acid345_1368: conserved hypothetical protein, Cupin barrel [K26933; EC 4.2.99.25]

[Modules complete in this genome]
* Pentose phosphate pathway (Pentose phosphate cycle) (M00004)
* Pentose phosphate pathway, oxidative phase, glucose-6P => ribulose-5P (M00006)
* Pentose phosphate pathway, non-oxidative phase, fructose-6P => ribose-5P (M00007)
* CAM (Crassulacean acid metabolism), dark (M00168)
* Methylcitrate cycle (M00982)

[Related pathways]
* Glycolysis / Gluconeogenesis; Citrate cycle (TCA cycle); Pentose phosphate pathway; Fructose and mannose metabolism; Ascorbate and aldarate metabolism; Purine metabolism; Glycine, serine and threonine metabolism; Lysine biosynthesis; Lysine degradation; Tyrosine metabolism; Phenylalanine metabolism; Chlorocyclohexane and chlorobenzene degradation; Benzoate degradation; Fluorobenzoate degradation; Inositol phosphate metabolism; Pyruvate metabolism; Xylene degradation; Toluene degradation; Chloroalkane and chloroalkene degradation; Naphthalene degradation; Aminobenzoate degradation; Glyoxylate and dicarboxylate metabolism; Styrene degradation; Methane metabolism; Vitamin B6 metabolism; Nicotinate and nicotinamide metabolism; Limonene degradation; Pinene, camphor and geraniol degradation; Nitrogen metabolism; Sulfur metabolism; Caprolactam degradation
